One subsystem of AGORA 1.03 Eubacterium brachy ATCC 33089, a genome-scale metabolic model of Eubacterium brachy ATCC 33089: 5 reactions and 2 genes.

1. (S)-3-Hydroxybutanoyl-coa[c] 3-epimerase
   (S)-3-hydroxybutanoyl-CoA(4-) <=> (R)-3-hydroxybutanoyl-CoA(4-)  (cytosol)

2. acyl-CoA dehydrogenase (butanoyl-CoA)
   crotonoyl-CoA(4-) + H+ + NADH => Butanoyl-CoA + NAD+  (cytosol)
   Genes: g.209880.CDS.253 or g.209880.CDS.799

3. Butyryl-CoA:acetate CoA-transferase
   acetate + Butanoyl-CoA => Acetyl-CoA + butyrate  (cytosol)

4. Conversion of crotonoyl-CoA to butyryl-CoA by Bcd-Etf complex
   crotonoyl-CoA(4-) + Oxidized ferredoxin + 2 H+ + 2 NADH <=> Butanoyl-CoA + Reduced ferredoxin + 2 NAD+  (cytosol)

5. Ferredoxin:NAD oxidoreductase, generating a proton motive force
   Reduced ferredoxin [cytosol] + NAD+ [cytosol] <=> Oxidized ferredoxin [cytosol] + H+ [extracellular space] + NADH [cytosol]

Subsystem: Butanoate metabolism